Oxidative phosphorylation - Campylobacter lari CCUG 22395
KEGG pathway clq00190
Organism: Campylobacter lari CCUG 22395 (Prokaryotes > Bacteria > Campylobacterota > Campylobacter)
Genes are placed on KEGG's reference pathway by orthology. The organism may not use every step.
Class: Metabolism > Energy metabolism

Reactions:
* Ubiquinone + NADH + H+ => Ubiquinol + NAD+. Ubiquinone + NADH + H+ + 4 H+ <=> Ubiquinol + NAD+ + 4 H+ (R11945, EC 7.1.1.2). Catalysed by NADH-quinone oxidoreductase subunit A: nuoA (UPTC4110_1423); NADH-quinone oxidoreductase subunit B: nuoB (UPTC4110_1422); NADH-quinone oxidoreductase subunit C: nuoC (UPTC4110_1421).

Modules complete in this genome:
* Cytochrome c oxidase, cbb3-type (M00156)
* NADH:quinone oxidoreductase, prokaryotes (M00144)
* Cytochrome bc1 complex respiratory unit (M00151)
* F-type ATPase, prokaryotes and chloroplasts (M00157)
